One subsystem of bin36.fa_assembly.RAST.mdl (vicru93/Community-scale-metabolic-modelling-in-AD), a genome-scale metabolic model of an organism or community that the file does not name: 4 reactions and 6 genes.
The model file names no subsystems; reactions are grouped by the subsystem or pathway that their identifiers have in BiGG, VMH, KEGG or MetaCyc, so a group may be only a fragment of its pathway.

1. D-mannose-6-phosphate aldose-ketose-isomerase, EC 5.3.1.8
   D-mannose-6-phosphate ⇌ D-fructose-6-phosphate  (cytosol)
   Genes: bin36.fa_assembly.RAST.CDS.733 and bin36.fa_assembly.RAST.CDS.733_mRNA

2. Maltodextrin phosphorylase (maltohexaose)
   Phosphate + Maltohexaose ⇌ Glucose-1-phosphate + Maltopentaose  (cytosol)
   Genes: bin36.fa_assembly.RAST.CDS.618 and bin36.fa_assembly.RAST.CDS.618_mRNA

3. Maltodextrin phosphorylase (maltopentaose)
   Phosphate + Maltopentaose ⇌ Glucose-1-phosphate + Maltotetraose  (cytosol)
   Genes: bin36.fa_assembly.RAST.CDS.618 and bin36.fa_assembly.RAST.CDS.618_mRNA

4. Amylomaltase (maltohexaose), EC 2.4.1.25
   Maltose + Maltohexaose ⇌ D-Glucose + Maltoheptaose  (cytosol)
   Genes: bin36.fa_assembly.RAST.CDS.606_mRNA and bin36.fa_assembly.RAST.CDS.606

Genes: bin36.fa_assembly.RAST.CDS.618, bin36.fa_assembly.RAST.CDS.618_mRNA, bin36.fa_assembly.RAST.CDS.733, bin36.fa_assembly.RAST.CDS.733_mRNA, bin36.fa_assembly.RAST.CDS.606_mRNA, bin36.fa_assembly.RAST.CDS.606

Subsystem: Alternate Carbon Metabolism